A KEGG organism pathway
Organism: Rhodothermaceae bacterium RA (Prokaryotes > Bacteria > Rhodothermota > unclassified Rhodothermaceae) (part 1 of 2)
The steps and any description are KEGG's general ones. This genome's genes are matched to them by orthology.

[Reaction sequence 1]
(1) Pyruvate <=> (S)-2-Acetolactate. (S)-2-Acetolactate + CO2 <=> 2 Pyruvate (R00226, EC 2.2.1.6). Catalysed by acetolactate synthase I/II/III large subunit: AWN76_007760, AWN76_012565; acetolactate synthase I/III small subunit: AWN76_007755.
(2) (S)-2-Acetolactate <=> 3-Hydroxy-3-methyl-2-oxobutanoic acid (R05071, EC 1.1.1.86). Catalysed by ketol-acid reductoisomerase: AWN76_007750.
(3) 3-Hydroxy-3-methyl-2-oxobutanoic acid <=> (R)-2,3-Dihydroxy-3-methylbutanoate. (R)-2,3-Dihydroxy-3-methylbutanoate + NADP+ <=> 3-Hydroxy-3-methyl-2-oxobutanoic acid + NADPH + H+ (R04440, EC 1.1.1.86). Catalysed by ketol-acid reductoisomerase: AWN76_007750.
* Alternative to steps 2-3: (S)-2-Acetolactate => (R)-2,3-Dihydroxy-3-methylbutanoate. (R)-2,3-Dihydroxy-3-methylbutanoate + NADP+ <=> (S)-2-Acetolactate + NADPH + H+ (R04439, EC 1.1.1.86). Catalysed by ketol-acid reductoisomerase: AWN76_007750.
(4) (R)-2,3-Dihydroxy-3-methylbutanoate <=> 3-Methyl-2-oxobutanoic acid. (R)-2,3-Dihydroxy-3-methylbutanoate <=> 3-Methyl-2-oxobutanoic acid + H2O (R04441, EC 4.2.1.9). Catalysed by dihydroxy-acid dehydratase: AWN76_007490.
(5) 3-Methyl-2-oxobutanoic acid <=> L-Valine. L-Valine + 2-Oxoglutarate <=> 3-Methyl-2-oxobutanoic acid + L-Glutamate (R01214, EC 2.6.1.42). Catalysed by branched-chain amino acid aminotransferase: AWN76_006980, AWN76_011105.
(6) New starting compound: 2-Oxobutanoate <=> (S)-2-Aceto-2-hydroxybutanoate. Pyruvate + 2-Oxobutanoate <=> (S)-2-Aceto-2-hydroxybutanoate + CO2 (R08648, EC 2.2.1.6). Catalysed by acetolactate synthase I/II/III large subunit: AWN76_007760, AWN76_012565; acetolactate synthase I/III small subunit: AWN76_007755.
(7) (S)-2-Aceto-2-hydroxybutanoate <=> (R)-3-Hydroxy-3-methyl-2-oxopentanoate (R05069, EC 1.1.1.86). Catalysed by ketol-acid reductoisomerase: AWN76_007750.
(8) (R)-3-Hydroxy-3-methyl-2-oxopentanoate <=> (R)-2,3-Dihydroxy-3-methylpentanoate. (R)-2,3-Dihydroxy-3-methylpentanoate + NADP+ <=> (R)-3-Hydroxy-3-methyl-2-oxopentanoate + NADPH + H+ (R05068, EC 1.1.1.86). Catalysed by ketol-acid reductoisomerase: AWN76_007750.
(9) (R)-2,3-Dihydroxy-3-methylpentanoate <=> (S)-3-Methyl-2-oxopentanoic acid. (R)-2,3-Dihydroxy-3-methylpentanoate <=> (S)-3-Methyl-2-oxopentanoic acid + H2O (R05070, EC 4.2.1.9). Catalysed by dihydroxy-acid dehydratase: AWN76_007490.
(10) (S)-3-Methyl-2-oxopentanoic acid <=> L-Isoleucine. L-Isoleucine + 2-Oxoglutarate <=> (S)-3-Methyl-2-oxopentanoic acid + L-Glutamate (R02199, EC 2.6.1.42). Catalysed by branched-chain amino acid aminotransferase: AWN76_006980, AWN76_011105.

[Reaction sequence 2]
(1) Chorismate <=> Anthranilate. Chorismate + Ammonia <=> Anthranilate + Pyruvate + H2O (R00985, EC 4.1.3.27). Catalysed by anthranilate synthase component I: AWN76_006055; anthranilate synthase component II: AWN76_006070. Alternatively: Chorismate + L-Glutamine <=> Anthranilate + Pyruvate + L-Glutamate (R00986, EC 4.1.3.27). Catalysed by anthranilate synthase component I: AWN76_006055; anthranilate synthase component II: AWN76_006070.
(2) Anthranilate <=> N-(5-Phospho-D-ribosyl)anthranilate. N-(5-Phospho-D-ribosyl)anthranilate + Diphosphate <=> Anthranilate + 5-Phospho-alpha-D-ribose 1-diphosphate (R01073, EC 2.4.2.18). Catalysed by anthranilate phosphoribosyltransferase: AWN76_006075.
(3) N-(5-Phospho-D-ribosyl)anthranilate <=> 1-(2-Carboxyphenylamino)-1-deoxy-D-ribulose 5-phosphate (R03509, EC 5.3.1.24). Catalysed by phosphoribosylanthranilate isomerase: AWN76_006085.
(4) 1-(2-Carboxyphenylamino)-1-deoxy-D-ribulose 5-phosphate <=> Indoleglycerol phosphate. 1-(2-Carboxyphenylamino)-1-deoxy-D-ribulose 5-phosphate <=> Indoleglycerol phosphate + CO2 + H2O (R03508, EC 4.1.1.48). Catalysed by indole-3-glycerol phosphate synthase: AWN76_006080.
(5) Indoleglycerol phosphate <=> L-Tryptophan. L-Serine + Indoleglycerol phosphate <=> L-Tryptophan + D-Glyceraldehyde 3-phosphate + H2O (R02722, EC 4.2.1.20). Catalysed by tryptophan synthase alpha chain: AWN76_006095; tryptophan synthase beta chain: AWN76_006090; tryptophan synthase beta chain: AWN76_010845.

[Reaction sequence 3 (genes listed for only part of it)]
(1) Geranylgeranyl diphosphate <=> Prephytoene diphosphate. 2 Geranylgeranyl diphosphate <=> Diphosphate + Prephytoene diphosphate (R02065, EC 2.5.1.32). Catalysed by 15-cis-phytoene synthase: AWN76_002690, AWN76_003950.
(2) Prephytoene diphosphate <=> 15-cis-Phytoene. Prephytoene diphosphate <=> Diphosphate + 15-cis-Phytoene (R04218, EC 2.5.1.32). Catalysed by 15-cis-phytoene synthase: AWN76_002690, AWN76_003950.
(3) 15-cis-Phytoene <=> 15,9'-dicis-Phytofluene. Reaction R09653. No gene is listed for this step.
(4) 15,9'-dicis-Phytofluene <=> 9,15,9'-tricis-zeta-Carotene. Reaction R09654. No gene is listed for this step.
(5) 9,15,9'-tricis-zeta-Carotene <=> 9,9'-dicis-zeta-Carotene. Reaction R09655. No gene is listed for this step.
(6) 9,9'-dicis-zeta-Carotene <=> 7,9,9'-tricis-Neurosporene. Reaction R09656. No gene is listed for this step.
(7) 7,9,9'-tricis-Neurosporene <=> 7,9,7',9'-tetracis-Lycopene. Reaction R09658. No gene is listed for this step.
(8) 7,9,7',9'-tetracis-Lycopene <=> Lycopene. Reaction R07512. No gene is listed for this step.
(9) From the product of step 2: 15-cis-Phytoene <=> all-trans-Phytofluene. 15-cis-Phytoene + Acceptor <=> all-trans-Phytofluene + Reduced acceptor (R09692, EC 1.3.99.28, 1.3.99.29, 1.3.99.31). Catalysed by phytoene desaturase: AWN76_007545.
(10) all-trans-Phytofluene <=> all-trans-zeta-Carotene. all-trans-Phytofluene + Acceptor <=> all-trans-zeta-Carotene + Reduced acceptor (R04787, EC 1.3.99.28, 1.3.99.29, 1.3.99.31). Catalysed by phytoene desaturase: AWN76_007545.
(11) all-trans-zeta-Carotene <=> all-trans-Neurosporene. all-trans-zeta-Carotene + Reduced acceptor + Oxygen <=> all-trans-Neurosporene + 2 H2O + Acceptor (R04798, EC 1.3.99.26, 1.3.99.28, 1.3.99.31). Catalysed by phytoene desaturase: AWN76_007545.
(12) all-trans-Neurosporene <=> Lycopene. all-trans-Neurosporene + Reduced acceptor + Oxygen <=> Lycopene + Acceptor + 2 H2O (R04800, EC 1.3.99.26, 1.3.99.31). Catalysed by phytoene desaturase: AWN76_007545.

[Reaction sequence 4]
(1) D-Glucose 1-phosphate <=> ADP-glucose. ATP + D-Glucose 1-phosphate <=> Diphosphate + ADP-glucose (R00948, EC 2.7.7.27). Catalysed by glucose-1-phosphate adenylyltransferase: AWN76_002550.
(2) ADP-glucose <=> Amylose. ADP-glucose + Amylose <=> ADP + Amylose (R02421, EC 2.4.1.21). Catalysed by starch synthase: AWN76_004240.
(3) Amylose <=> Starch (R02110, EC 2.4.1.18). Catalysed by 1,4-alpha-glucan branching enzyme: AWN76_001025.
(4) Starch <=> Maltodextrin. Starch + n H2O <=> (n+1) Maltodextrin (R11261, EC 3.2.1.68). Catalysed by isoamylase: AWN76_001040.
(5) Maltodextrin <=> 1-alpha-D-[(1->4)-alpha-D-Glucosyl](n-1)-alpha-D-glucopyranoside (R01824, EC 5.4.99.15). Catalysed by (1->4)-alpha-D-glucan 1-alpha-D-glucosylmutase: AWN76_001045.
(6) 1-alpha-D-[(1->4)-alpha-D-Glucosyl](n-1)-alpha-D-glucopyranoside <=> alpha,alpha-Trehalose. 1-alpha-D-[(1->4)-alpha-D-Glucosyl](n-1)-alpha-D-glucopyranoside + H2O <=> alpha,alpha-Trehalose + Maltodextrin (R11256, EC 3.2.1.141). Catalysed by maltooligosyltrehalose trehalohydrolase: AWN76_001145.

[Reaction sequence 5]
(1) 3-Methyl-2-oxobutanoic acid + Acetyl-CoA <=> alpha-Isopropylmalate. alpha-Isopropylmalate + CoA <=> Acetyl-CoA + 3-Methyl-2-oxobutanoic acid + H2O (R01213, EC 2.3.3.13). Catalysed by 2-isopropylmalate synthase: AWN76_007725, AWN76_007740.
(2) alpha-Isopropylmalate <=> (2R,3S)-3-Isopropylmalate. alpha-Isopropylmalate <=> 2-Isopropylmaleate + H2O (R03968, EC 4.2.1.33). Catalysed by 3-isopropylmalate/(R)-2-methylmalate dehydratase large subunit: AWN76_007735; 3-isopropylmalate/(R)-2-methylmalate dehydratase small subunit: AWN76_007730. Then: (2R,3S)-3-Isopropylmalate <=> 2-Isopropylmaleate + H2O (R04001, EC 4.2.1.33). Catalysed by 3-isopropylmalate/(R)-2-methylmalate dehydratase large subunit: AWN76_007735; 3-isopropylmalate/(R)-2-methylmalate dehydratase small subunit: AWN76_007730.
(3) (2R,3S)-3-Isopropylmalate => 4-Methyl-2-oxopentanoate. (2R,3S)-3-Isopropylmalate + NAD+ <=> (2S)-2-Isopropyl-3-oxosuccinate + NADH + H+ (R04426, EC 1.1.1.85). Catalysed by 3-isopropylmalate dehydrogenase: AWN76_007745. Then: 4-Methyl-2-oxopentanoate + CO2 <=> (2S)-2-Isopropyl-3-oxosuccinate (R01652). Non-enzymatic.

[Reaction sequence 6]
(1) D-Glucose 1-phosphate <=> dTDP-glucose. dTTP + D-Glucose 1-phosphate <=> Diphosphate + dTDP-glucose (R02328, EC 2.7.7.24). Catalysed by glucose-1-phosphate thymidylyltransferase: AWN76_015365, AWN76_017905.
(2) dTDP-glucose <=> dTDP-4-oxo-6-deoxy-D-glucose. dTDP-glucose <=> dTDP-4-oxo-6-deoxy-D-glucose + H2O (R06513, EC 4.2.1.46). Catalysed by dTDP-glucose 4,6-dehydratase: AWN76_000945, AWN76_009205, AWN76_015355.
(3) dTDP-4-oxo-6-deoxy-D-glucose <=> dTDP-4-dehydro-beta-L-rhamnose (R06514, EC 5.1.3.13). Catalysed by dTDP-4-dehydrorhamnose 3,5-epimerase: AWN76_015725.
(4) dTDP-4-dehydro-beta-L-rhamnose <=> dTDP-L-rhamnose. dTDP-L-rhamnose + NADP+ <=> dTDP-4-dehydro-beta-L-rhamnose + NADPH + H+ (R02777, EC 1.1.1.133). Catalysed by dTDP-4-dehydrorhamnose reductase: AWN76_002125, AWN76_015360.

[Reaction sequence 7 (genes listed for only part of it)]
(1) L-Glutamate <=> L-Glutamyl-tRNA(Glu). tRNA(Glu) + L-Glutamate + ATP <=> L-Glutamyl-tRNA(Glu) + Diphosphate + AMP (R05578, EC 6.1.1.17). Catalysed by glutamyl-tRNA synthetase: AWN76_002805, AWN76_003515.
(2) L-Glutamyl-tRNA(Glu) <=> (S)-4-Amino-5-oxopentanoate. L-Glutamyl-tRNA(Glu) + NADPH + H+ <=> (S)-4-Amino-5-oxopentanoate + tRNA(Glu) + NADP+ (R04109, EC 1.2.1.70). Catalysed by glutamyl-tRNA reductase: AWN76_003795.
(3) (S)-4-Amino-5-oxopentanoate <=> 5-Aminolevulinate. 5-Aminolevulinate <=> (S)-4-Amino-5-oxopentanoate (R02272, EC 5.4.3.8). Catalysed by glutamate-1-semialdehyde 2,1-aminomutase: AWN76_002435.
(4) 5-Aminolevulinate <=> Porphobilinogen. 2 5-Aminolevulinate <=> Porphobilinogen + 2 H2O (R00036, EC 4.2.1.24). Catalysed by porphobilinogen synthase: AWN76_017005.
(5) Porphobilinogen <=> Hydroxymethylbilane. Reaction R00084. No gene is listed for this step.
(6) Hydroxymethylbilane <=> Uroporphyrinogen III. Hydroxymethylbilane <=> Uroporphyrinogen III + H2O (R03165, EC 4.2.1.75). Catalysed by uroporphyrinogen-III synthase: AWN76_003785.
(7) Uroporphyrinogen III <=> Coproporphyrinogen III. Uroporphyrinogen III <=> Coproporphyrinogen III + 4 CO2 (R03197, EC 4.1.1.37). Catalysed by uroporphyrinogen decarboxylase: AWN76_001740.
(8) Coproporphyrinogen III <=> Protoporphyrinogen IX. Coproporphyrinogen III + Oxygen <=> Protoporphyrinogen IX + 2 CO2 + 2 H2O (R03220, EC 1.3.3.3). Catalysed by coproporphyrinogen III oxidase: AWN76_002450. Alternatively: Coproporphyrinogen III + 2 S-Adenosyl-L-methionine <=> Protoporphyrinogen IX + 2 CO2 + 2 L-Methionine + 2 5'-Deoxyadenosine (R06895, EC 1.3.98.3). Catalysed by oxygen-independent coproporphyrinogen III oxidase: AWN76_007690.
(9) Protoporphyrinogen IX <=> Protoporphyrin. Protoporphyrinogen IX + 3 Oxygen <=> Protoporphyrin + 3 Hydrogen peroxide (R03222, EC 1.3.3.4). Catalysed by protoporphyrinogen/coproporphyrinogen III oxidase: AWN76_005850.
(10) Protoporphyrin <=> Heme. Protoporphyrin + Fe2+ <=> Heme + 2 H+ (R00310, EC 4.98.1.1). Catalysed by protoporphyrin/coproporphyrin ferrochelatase: AWN76_002445.

[Reaction sequence 8 (genes listed for only part of it)]
(1) 5-Phospho-alpha-D-ribose 1-diphosphate <=> 1-(5-Phospho-D-ribosyl)-ATP. 1-(5-Phospho-D-ribosyl)-ATP + Diphosphate <=> ATP + 5-Phospho-alpha-D-ribose 1-diphosphate (R01071, EC 2.4.2.17). Catalysed by ATP phosphoribosyltransferase: AWN76_006105.
(2) 1-(5-Phospho-D-ribosyl)-ATP <=> Phosphoribosyl-AMP. Reaction R04035. No gene is listed for this step.
(3) Phosphoribosyl-AMP <=> 5-(5-Phospho-D-ribosylaminoformimino)-1-(5-phosphoribosyl)-imidazole-4-carboxamide. Phosphoribosyl-AMP + H2O <=> 5-(5-Phospho-D-ribosylaminoformimino)-1-(5-phosphoribosyl)-imidazole-4-carboxamide (R04037, EC 3.5.4.19). Catalysed by phosphoribosyl-AMP cyclohydrolase: AWN76_017030.
(4) 5-(5-Phospho-D-ribosylaminoformimino)-1-(5-phosphoribosyl)-imidazole-4-carboxamide <=> N-(5'-Phospho-D-1'-ribulosylformimino)-5-amino-1-(5''-phospho-D-ribosyl)-4-imidazolecarboxamide (R04640, EC 5.3.1.16). Catalysed by phosphoribosylformimino-5-aminoimidazole carboxamide ribotide isomerase: AWN76_004640.
(5) N-(5'-Phospho-D-1'-ribulosylformimino)-5-amino-1-(5''-phospho-D-ribosyl)-4-imidazolecarboxamide <=> D-erythro-1-(Imidazol-4-yl)glycerol 3-phosphate. N-(5'-Phospho-D-1'-ribulosylformimino)-5-amino-1-(5''-phospho-D-ribosyl)-4-imidazolecarboxamide + L-Glutamine <=> D-erythro-1-(Imidazol-4-yl)glycerol 3-phosphate + 1-(5'-Phosphoribosyl)-5-amino-4-imidazolecarboxamide + L-Glutamate (R04558, EC 4.3.2.10). Catalysed by imidazole glycerol-phosphate synthase subunit HisF: AWN76_004645; imidazole glycerol-phosphate synthase subunit HisH: AWN76_004635.
(6) D-erythro-1-(Imidazol-4-yl)glycerol 3-phosphate <=> 3-(Imidazol-4-yl)-2-oxopropyl phosphate. D-erythro-1-(Imidazol-4-yl)glycerol 3-phosphate <=> 3-(Imidazol-4-yl)-2-oxopropyl phosphate + H2O (R03457, EC 4.2.1.19). Catalysed by imidazoleglycerol-phosphate dehydratase: AWN76_004625.
(7) 3-(Imidazol-4-yl)-2-oxopropyl phosphate <=> L-Histidinol phosphate. L-Histidinol phosphate + 2-Oxoglutarate <=> 3-(Imidazol-4-yl)-2-oxopropyl phosphate + L-Glutamate (R03243, EC 2.6.1.9). Catalysed by histidinol-phosphate aminotransferase: AWN76_016760.
(8) L-Histidinol phosphate <=> L-Histidinol. L-Histidinol phosphate + H2O <=> L-Histidinol + Orthophosphate (R03013, EC 3.1.3.15). Catalysed by histidinol-phosphatase: AWN76_013045.
(9) L-Histidinol <=> L-Histidinal. L-Histidinol + NAD+ <=> L-Histidinal + NADH + H+ (R03012, EC 1.1.1.23). Catalysed by histidinol dehydrogenase: AWN76_016755.
(10) L-Histidinal <=> L-Histidine. L-Histidinal + H2O + NAD+ <=> L-Histidine + NADH + H+ (R01163, EC 1.1.1.23). Catalysed by histidinol dehydrogenase: AWN76_016755.

[Reaction sequence 9 (genes listed for only part of it)]
(1) GTP <=> 2,5-Diamino-6-(5-phospho-D-ribosylamino)pyrimidin-4(3H)-one. GTP + 4 H2O <=> Formate + 2,5-Diamino-6-(5-phospho-D-ribosylamino)pyrimidin-4(3H)-one + 2 Orthophosphate (R00425, EC 3.5.4.25). Catalysed by 3,4-dihydroxy 2-butanone 4-phosphate synthase / GTP cyclohydrolase II: AWN76_011990.
(2) 2,5-Diamino-6-(5-phospho-D-ribosylamino)pyrimidin-4(3H)-one <=> 5-Amino-6-(5'-phosphoribosylamino)uracil. 2,5-Diamino-6-(5-phospho-D-ribosylamino)pyrimidin-4(3H)-one + H2O <=> 5-Amino-6-(5'-phosphoribosylamino)uracil + Ammonia (R03459, EC 3.5.4.26). Catalysed by diaminohydroxyphosphoribosylaminopyrimidine deaminase / 5-amino-6-(5-phosphoribosylamino)uracil reductase: AWN76_015125.
(3) 5-Amino-6-(5'-phosphoribosylamino)uracil <=> 5-Amino-6-(5'-phospho-D-ribitylamino)uracil. 5-Amino-6-(5'-phospho-D-ribitylamino)uracil + NADP+ <=> 5-Amino-6-(5'-phosphoribosylamino)uracil + NADPH + H+ (R03458, EC 1.1.1.193). Catalysed by diaminohydroxyphosphoribosylaminopyrimidine deaminase / 5-amino-6-(5-phosphoribosylamino)uracil reductase: AWN76_015125.
(4) 5-Amino-6-(5'-phospho-D-ribitylamino)uracil <=> 5-Amino-6-(1-D-ribitylamino)uracil. Reaction R07280. No gene is listed for this step.
(5) New starting compound: D-Ribulose 5-phosphate <=> L-3,4-Dihydroxybutan-2-one 4-phosphate. D-Ribulose 5-phosphate <=> L-3,4-Dihydroxybutan-2-one 4-phosphate + Formate (R07281, EC 4.1.99.12). Catalysed by 3,4-dihydroxy 2-butanone 4-phosphate synthase / GTP cyclohydrolase II: AWN76_011990.
(6) 5-Amino-6-(1-D-ribitylamino)uracil + L-3,4-Dihydroxybutan-2-one 4-phosphate <=> 6,7-Dimethyl-8-(D-ribityl)lumazine. 5-Amino-6-(1-D-ribitylamino)uracil + L-3,4-Dihydroxybutan-2-one 4-phosphate <=> 6,7-Dimethyl-8-(D-ribityl)lumazine + 2 H2O + Orthophosphate (R04457, EC 2.5.1.78). Catalysed by 6,7-dimethyl-8-ribityllumazine synthase: AWN76_004900.
(7) 6,7-Dimethyl-8-(D-ribityl)lumazine <=> Riboflavin. 2 6,7-Dimethyl-8-(D-ribityl)lumazine <=> Riboflavin + 5-Amino-6-(1-D-ribitylamino)uracil (R00066, EC 2.5.1.9). Catalysed by riboflavin synthase: AWN76_015135.
(8) Riboflavin <=> FMN. ATP + Riboflavin <=> ADP + FMN (R00549, EC 2.7.1.26). Catalysed by riboflavin kinase / FMN adenylyltransferase: AWN76_003335.
(9) FMN <=> FAD. ATP + FMN <=> Diphosphate + FAD (R00161, EC 2.7.7.2). Catalysed by riboflavin kinase / FMN adenylyltransferase: AWN76_003335.

[Reaction sequence 10 (genes listed for only part of it)]
(1) Chorismate <=> Isochorismate (R01717, EC 5.4.4.2). Catalysed by menaquinone-specific isochorismate synthase: AWN76_007295.
(2) Isochorismate <=> 2-Succinyl-5-enolpyruvyl-6-hydroxy-3-cyclohexene-1-carboxylate. Isochorismate + 2-Oxoglutarate <=> 2-Succinyl-5-enolpyruvyl-6-hydroxy-3-cyclohexene-1-carboxylate + CO2 (R08165, EC 2.2.1.9). Catalysed by 2-succinyl-5-enolpyruvyl-6-hydroxy-3-cyclohexene-1-carboxylate synthase: AWN76_007290.
(3) 2-Succinyl-5-enolpyruvyl-6-hydroxy-3-cyclohexene-1-carboxylate <=> (1R,6R)-6-Hydroxy-2-succinylcyclohexa-2,4-diene-1-carboxylate. 2-Succinyl-5-enolpyruvyl-6-hydroxy-3-cyclohexene-1-carboxylate <=> (1R,6R)-6-Hydroxy-2-succinylcyclohexa-2,4-diene-1-carboxylate + Pyruvate (R08166, EC 4.2.99.20). Catalysed by 2-succinyl-6-hydroxy-2,4-cyclohexadiene-1-carboxylate synthase: AWN76_007285.
(4) (1R,6R)-6-Hydroxy-2-succinylcyclohexa-2,4-diene-1-carboxylate <=> 2-Succinylbenzoate. 2-Succinylbenzoate + H2O <=> (1R,6R)-6-Hydroxy-2-succinylcyclohexa-2,4-diene-1-carboxylate (R04031, EC 4.2.1.113). Catalysed by o-succinylbenzoate synthase: AWN76_007270.
(5) 2-Succinylbenzoate <=> 2-Succinylbenzoyl-CoA. Reaction R04030. No gene is listed for this step.
(6) 2-Succinylbenzoyl-CoA <=> 1,4-Dihydroxy-2-naphthoyl-CoA. 2-Succinylbenzoyl-CoA <=> 1,4-Dihydroxy-2-naphthoyl-CoA + H2O (R07263, EC 4.1.3.36). Catalysed by naphthoate synthase: AWN76_007280.
(7) 1,4-Dihydroxy-2-naphthoyl-CoA <=> 1,4-Dihydroxy-2-naphthoate. 1,4-Dihydroxy-2-naphthoyl-CoA + H2O <=> 1,4-Dihydroxy-2-naphthoate + CoA (R07262, EC 3.1.2.28). Catalysed by 1,4-dihydroxy-2-naphthoyl-CoA hydrolase: AWN76_016005.
(8) 1,4-Dihydroxy-2-naphthoate + all-trans-Polyprenyl diphosphate <=> Demethylmenaquinol. all-trans-Polyprenyl diphosphate + 1,4-Dihydroxy-2-naphthoate <=> Demethylmenaquinol + Diphosphate + CO2 (R10757, EC 2.5.1.74). Catalysed by 1,4-dihydroxy-2-naphthoate polyprenyltransferase: AWN76_007275.
(9) Demethylmenaquinol <=> Menaquinol. Demethylmenaquinol + S-Adenosyl-L-methionine <=> Menaquinol + S-Adenosyl-L-homocysteine (R09736, EC 2.1.1.163). Catalysed by demethylmenaquinone methyltransferase / 2-methoxy-6-polyprenyl-1,4-benzoquinol methylase: AWN76_000685.

[Reaction sequence 11 (genes listed for only part of it)]
(1) L-Aspartate <=> 4-Phospho-L-aspartate. Reaction R00480. No gene is listed for this step.
(2) 4-Phospho-L-aspartate <=> L-Aspartate 4-semialdehyde. L-Aspartate 4-semialdehyde + Orthophosphate + NADP+ <=> 4-Phospho-L-aspartate + NADPH + H+ (R02291, EC 1.2.1.11). Catalysed by aspartate-semialdehyde dehydrogenase: AWN76_002285.
(3) L-Aspartate 4-semialdehyde <=> (2S,4S)-4-Hydroxy-2,3,4,5-tetrahydrodipicolinate. L-Aspartate 4-semialdehyde + Pyruvate <=> (2S,4S)-4-Hydroxy-2,3,4,5-tetrahydrodipicolinate + H2O (R10147, EC 4.3.3.7). Catalysed by 4-hydroxy-tetrahydrodipicolinate synthase: AWN76_004195, AWN76_009810.
(4) (2S,4S)-4-Hydroxy-2,3,4,5-tetrahydrodipicolinate <=> 2,3,4,5-Tetrahydrodipicolinate. 2,3,4,5-Tetrahydrodipicolinate + NAD+ + H2O <=> (2S,4S)-4-Hydroxy-2,3,4,5-tetrahydrodipicolinate + NADH + H+ (R04198, EC 1.17.1.8). Catalysed by 4-hydroxy-tetrahydrodipicolinate reductase: AWN76_009805. Alternatively: 2,3,4,5-Tetrahydrodipicolinate + NADP+ + H2O <=> (2S,4S)-4-Hydroxy-2,3,4,5-tetrahydrodipicolinate + NADPH + H+ (R04199, EC 1.17.1.8). Catalysed by 4-hydroxy-tetrahydrodipicolinate reductase: AWN76_009805.
(5) 2,3,4,5-Tetrahydrodipicolinate <=> LL-2,6-Diaminoheptanedioate. Reaction R07613. No gene is listed for this step.
(6) LL-2,6-Diaminoheptanedioate <=> meso-2,6-Diaminoheptanedioate (R02735, EC 5.1.1.7). Catalysed by diaminopimelate epimerase: AWN76_003835.
(7) meso-2,6-Diaminoheptanedioate <=> L-Lysine. meso-2,6-Diaminoheptanedioate <=> L-Lysine + CO2 (R00451, EC 4.1.1.20). Catalysed by diaminopimelate decarboxylase: AWN76_006235.

[Reaction sequence 12 (genes listed for only part of it)]
(1) Phosphoenolpyruvate + D-Erythrose 4-phosphate <=> 2-Dehydro-3-deoxy-D-arabino-heptonate 7-phosphate. Phosphoenolpyruvate + D-Erythrose 4-phosphate + H2O <=> 2-Dehydro-3-deoxy-D-arabino-heptonate 7-phosphate + Orthophosphate (R01826, EC 2.5.1.54). Catalysed by 3-deoxy-7-phosphoheptulonate synthase: AWN76_001885; 3-deoxy-7-phosphoheptulonate synthase: AWN76_007220.
(2) 2-Dehydro-3-deoxy-D-arabino-heptonate 7-phosphate <=> 3-Dehydroquinate. 2-Dehydro-3-deoxy-D-arabino-heptonate 7-phosphate <=> 3-Dehydroquinate + Orthophosphate (R03083, EC 4.2.3.4). Catalysed by 3-dehydroquinate synthase: AWN76_002525, aroB (AWN76_003020).
(3) 3-Dehydroquinate <=> 3-Dehydroshikimate. 3-Dehydroquinate <=> 3-Dehydroshikimate + H2O (R03084, EC 4.2.1.10). Catalysed by 3-dehydroquinate dehydratase II: AWN76_011220.
(4) 3-Dehydroshikimate <=> Shikimate. Shikimate + NADP+ <=> 3-Dehydroshikimate + NADPH + H+ (R02413, EC 1.1.1.25). Catalysed by shikimate dehydrogenase: AWN76_013235.
(5) Shikimate <=> Shikimate 3-phosphate. Reaction R02412. No gene is listed for this step.
(6) Shikimate 3-phosphate <=> 5-O-(1-Carboxyvinyl)-3-phosphoshikimate. Phosphoenolpyruvate + Shikimate 3-phosphate <=> Orthophosphate + 5-O-(1-Carboxyvinyl)-3-phosphoshikimate (R03460, EC 2.5.1.19). Catalysed by 3-phosphoshikimate 1-carboxyvinyltransferase: AWN76_009535.
(7) 5-O-(1-Carboxyvinyl)-3-phosphoshikimate <=> Chorismate. 5-O-(1-Carboxyvinyl)-3-phosphoshikimate <=> Chorismate + Orthophosphate (R01714, EC 4.2.3.5). Catalysed by chorismate synthase: AWN76_007565.

[Reaction sequence 13 (genes listed for only part of it)]
(1) D-Glyceraldehyde 3-phosphate + Pyruvate <=> 1-Deoxy-D-xylulose 5-phosphate. Reaction R05636. No gene is listed for this step.
(2) 1-Deoxy-D-xylulose 5-phosphate <=> 2-C-Methyl-D-erythritol 4-phosphate. 2-C-Methyl-D-erythritol 4-phosphate + NADP+ <=> 1-Deoxy-D-xylulose 5-phosphate + NADPH + H+ (R05688, EC 1.1.1.267). Catalysed by 1-deoxy-D-xylulose-5-phosphate reductoisomerase: AWN76_002150.
(3) 2-C-Methyl-D-erythritol 4-phosphate <=> 4-(Cytidine 5'-diphospho)-2-C-methyl-D-erythritol. Reaction R05633. No gene is listed for this step.
(4) 4-(Cytidine 5'-diphospho)-2-C-methyl-D-erythritol <=> 2-Phospho-4-(cytidine 5'-diphospho)-2-C-methyl-D-erythritol. 4-(Cytidine 5'-diphospho)-2-C-methyl-D-erythritol + ATP <=> 2-Phospho-4-(cytidine 5'-diphospho)-2-C-methyl-D-erythritol + ADP (R05634, EC 2.7.1.148). Catalysed by 4-diphosphocytidyl-2-C-methyl-D-erythritol kinase: AWN76_016165.
(5) 2-Phospho-4-(cytidine 5'-diphospho)-2-C-methyl-D-erythritol <=> 2-C-Methyl-D-erythritol 2,4-cyclodiphosphate. Reaction R05637. No gene is listed for this step.
(6) 2-C-Methyl-D-erythritol 2,4-cyclodiphosphate <=> 1-Hydroxy-2-methyl-2-butenyl 4-diphosphate. 2-C-Methyl-D-erythritol 2,4-cyclodiphosphate + 2 Reduced ferredoxin <=> 1-Hydroxy-2-methyl-2-butenyl 4-diphosphate + H2O + 2 Oxidized ferredoxin (R08689, EC 1.17.7.1). Catalysed by (E)-4-hydroxy-3-methylbut-2-enyl-diphosphate synthase: AWN76_016210. Alternatively: 1-Hydroxy-2-methyl-2-butenyl 4-diphosphate + H2O + Oxidized flavodoxin <=> 2-C-Methyl-D-erythritol 2,4-cyclodiphosphate + Reduced flavodoxin (R10859, EC 1.17.7.3). Catalysed by (E)-4-hydroxy-3-methylbut-2-enyl-diphosphate synthase: AWN76_016210.
(7) 1-Hydroxy-2-methyl-2-butenyl 4-diphosphate <=> Isopentenyl diphosphate. 1-Hydroxy-2-methyl-2-butenyl 4-diphosphate + 2 Reduced ferredoxin + 2 H+ <=> Isopentenyl diphosphate + 2 Oxidized ferredoxin + H2O (R05884, EC 1.17.7.4). Catalysed by 4-hydroxy-3-methylbut-2-en-1-yl diphosphate reductase: AWN76_007905.
(8) Isopentenyl diphosphate <=> Dimethylallyl diphosphate. Reaction R01123. No gene is listed for this step.

[Reaction sequence 14 (genes listed for only part of it)]
(1) Ammonia <=> L-Glutamine. ATP + L-Glutamate + Ammonia <=> ADP + Orthophosphate + L-Glutamine (R00253, EC 6.3.1.2). Catalysed by glutamine synthetase: AWN76_012215, AWN76_012725.
(2) L-Glutamine <=> Carbamoyl phosphate. 2 ATP + L-Glutamine + HCO3- + H2O <=> 2 ADP + Orthophosphate + L-Glutamate + Carbamoyl phosphate (R00575, EC 6.3.5.5). Catalysed by carbamoyl-phosphate synthase large subunit: AWN76_008915; carbamoyl-phosphate synthase small subunit: AWN76_008910.
(3) Carbamoyl phosphate <=> L-Citrulline. Reaction R01398. No gene is listed for this step.
(4) L-Citrulline <=> N-(L-Arginino)succinate. ATP + L-Citrulline + L-Aspartate <=> AMP + Diphosphate + N-(L-Arginino)succinate (R01954, EC 6.3.4.5). Catalysed by argininosuccinate synthase: AWN76_002235.
(5) N-(L-Arginino)succinate <=> L-Arginine. N-(L-Arginino)succinate <=> Fumarate + L-Arginine (R01086, EC 4.3.2.1). Catalysed by argininosuccinate lyase: AWN76_002200.
(6) L-Arginine <=> CO2 + Ammonia. L-Arginine + 2 H2O <=> L-Ornithine + CO2 + 2 Ammonia (R13308, EC 3.5.3.27). Catalysed by arginine dihydrolase: AWN76_003225.

[Reaction sequence 15 (genes listed for only part of it)]
(1) Acetyl-CoA + Oxaloacetate <=> Citrate. Citrate + CoA <=> Acetyl-CoA + H2O + Oxaloacetate (R00351, EC 2.3.3.1, 2.3.3.5). Catalysed by citrate synthase: AWN76_011245, AWN76_014835.
(2) Citrate <=> cis-Aconitate. Citrate <=> cis-Aconitate + H2O (R01325, EC 4.2.1.3). Catalysed by aconitate hydratase: AWN76_018190.
(3) cis-Aconitate <=> Isocitrate. Isocitrate <=> cis-Aconitate + H2O (R01900, EC 4.2.1.3). Catalysed by aconitate hydratase: AWN76_018190.
(4) Isocitrate <=> Glyoxylate. Reaction R00479. No gene is listed for this step.
(5) Acetyl-CoA + Glyoxylate => (S)-Malate. Reaction R00472 or R00473 then R10612. No gene is listed for this step.
(6) (S)-Malate <=> Oxaloacetate. (S)-Malate + NAD+ <=> Oxaloacetate + NADH + H+ (R00342, EC 1.1.1.37). Catalysed by malate dehydrogenase: AWN76_004160.

[Reaction sequence 16 (genes listed for only part of it)]
(1) L-Valine <=> 3-Methyl-2-oxobutanoic acid. Reaction R01214 (AWN76_006980, AWN76_011105), as in step 5 of reaction sequence 1.
(2) 3-Methyl-2-oxobutanoic acid <=> 2-Dehydropantoate. 5,10-Methylenetetrahydrofolate + 3-Methyl-2-oxobutanoic acid + H2O <=> Tetrahydrofolate + 2-Dehydropantoate (R01226, EC 2.1.2.11). Catalysed by 3-methyl-2-oxobutanoate hydroxymethyltransferase: AWN76_002185.
(3) 2-Dehydropantoate <=> (R)-Pantoate. Reaction R02472. No gene is listed for this step.
(4) New starting compound: L-Aspartate <=> beta-Alanine. L-Aspartate <=> beta-Alanine + CO2 (R00489, EC 4.1.1.11). Catalysed by aspartate 1-decarboxylase: AWN76_003850.
(5) (R)-Pantoate + beta-Alanine <=> Pantothenate. ATP + (R)-Pantoate + beta-Alanine <=> AMP + Diphosphate + Pantothenate (R02473, EC 6.3.2.1). Catalysed by pantoate--beta-alanine ligase: AWN76_003855.

[Reaction sequence 17]
(1) Chorismate <=> Prephenate (R01715, EC 5.4.99.5). Catalysed by chorismate mutase: AWN76_016505.
(2) Prephenate <=> Phenylpyruvate. Prephenate <=> Phenylpyruvate + H2O + CO2 (R01373, EC 4.2.1.51). Catalysed by prephenate dehydratase: AWN76_010835.
(3) Phenylpyruvate <=> L-Phenylalanine. L-Phenylalanine + 2-Oxoglutarate <=> Phenylpyruvate + L-Glutamate (R00694, EC 2.6.1.1, 2.6.1.9). Catalysed by aspartate aminotransferase: AWN76_010235; histidinol-phosphate aminotransferase: AWN76_016760.

[Reaction sequence 18]
(1) Dimethylallyl diphosphate + Isopentenyl diphosphate <=> Geranyl diphosphate. Dimethylallyl diphosphate + Isopentenyl diphosphate <=> Diphosphate + Geranyl diphosphate (R01658, EC 2.5.1.1). Catalysed by geranylgeranyl diphosphate synthase, type II: AWN76_005200.
(2) Geranyl diphosphate + Isopentenyl diphosphate <=> trans,trans-Farnesyl diphosphate. Geranyl diphosphate + Isopentenyl diphosphate <=> Diphosphate + trans,trans-Farnesyl diphosphate (R02003, EC 2.5.1.10). Catalysed by geranylgeranyl diphosphate synthase, type II: AWN76_005200.
(3) trans,trans-Farnesyl diphosphate + Isopentenyl diphosphate <=> Geranylgeranyl diphosphate. trans,trans-Farnesyl diphosphate + Isopentenyl diphosphate <=> Diphosphate + Geranylgeranyl diphosphate (R02061, EC 2.5.1.29). Catalysed by geranylgeranyl diphosphate synthase, type II: AWN76_005200.

[Reaction sequence 19 (genes listed for only part of it)]
(1) L-Aspartate <=> 4-Phospho-L-aspartate. Reaction R00480. No gene is listed for this step.
(2) 4-Phospho-L-aspartate <=> L-Aspartate 4-semialdehyde. Reaction R02291 (AWN76_002285), as in step 2 of reaction sequence 11.
(3) L-Aspartate 4-semialdehyde <=> L-Homoserine. Reaction R01773 or R01775. No gene is listed for this step.
(4) L-Homoserine <=> O-Phospho-L-homoserine. ATP + L-Homoserine <=> ADP + O-Phospho-L-homoserine (R01771, EC 2.7.1.39). Catalysed by homoserine kinase: AWN76_007710.
(5) O-Phospho-L-homoserine <=> L-Threonine. O-Phospho-L-homoserine + H2O <=> L-Threonine + Orthophosphate (R01466, EC 4.2.3.1). Catalysed by threonine synthase: AWN76_007705.

[Reaction sequence 20 (genes listed for only part of it)]
(1) Lycopene <=> gamma-Carotene (R05341, EC 5.5.1.19). Catalysed by lycopene beta-cyclase: AWN76_003410.
(2) gamma-Carotene <=> beta-Carotene (R03824, EC 5.5.1.19). Catalysed by lycopene beta-cyclase: AWN76_003410.
(3) beta-Carotene <=> beta-Cryptoxanthin. Reaction R07558. No gene is listed for this step.
(4) beta-Cryptoxanthin <=> Zeaxanthin. Reaction R07559. No gene is listed for this step.

[Further reactions]
* 3-Oxo-OPC8-CoA <=> OPC6-CoA. OPC6-CoA + Acetyl-CoA <=> CoA + 3-Oxo-OPC8-CoA (R07891, EC 2.3.1.16). Catalysed by acetyl-CoA acyltransferase: AWN76_005865.
* 3-Oxo-OPC6-CoA <=> OPC4-CoA. OPC4-CoA + Acetyl-CoA <=> CoA + 3-Oxo-OPC6-CoA (R07895, EC 2.3.1.16). Catalysed by acetyl-CoA acyltransferase: AWN76_005865.
* 3-Oxo-OPC4-CoA <=> (+)-7-Isojasmonic acid CoA. (+)-7-Isojasmonic acid CoA + Acetyl-CoA <=> CoA + 3-Oxo-OPC4-CoA (R07899, EC 2.3.1.16). Catalysed by acetyl-CoA acyltransferase: AWN76_005865.
* Acetyl-CoA <=> Acetoacetyl-CoA. 2 Acetyl-CoA <=> CoA + Acetoacetyl-CoA (R00238, EC 2.3.1.16, 2.3.1.9). Catalysed by acetyl-CoA C-acetyltransferase: AWN76_006195; acetyl-CoA acyltransferase: AWN76_005865.
* 2-Phosphoglycolate <=> Glycolate. 2-Phosphoglycolate + H2O <=> Glycolate + Orthophosphate (R01334, EC 3.1.3.18). Catalysed by phosphoglycolate phosphatase: AWN76_000055.
* Hydrogen peroxide <=> Oxygen. 2 Hydrogen peroxide <=> Oxygen + 2 H2O (R00009, EC 1.11.1.6). Catalysed by catalase: AWN76_003585.
* Glycine <=> L-Serine. 5,10-Methylenetetrahydrofolate + Glycine + H2O <=> Tetrahydrofolate + L-Serine (R00945, EC 2.1.2.1). Catalysed by glycine hydroxymethyltransferase: glyA (AWN76_014810).
* Hydroxypyruvate <=> D-Glycerate. D-Glycerate + NAD+ <=> Hydroxypyruvate + NADH + H+ (R01388, EC 1.1.1.26). Catalysed by glyoxylate reductase: AWN76_016835.
* Glycine <=> Ammonia. Glycine + Tetrahydrofolate + NAD+ <=> 5,10-Methylenetetrahydrofolate + Ammonia + CO2 + NADH + H+ (R01221, EC 1.4.1.27). Catalysed by glycine cleavage system P protein (glycine dehydrogenase): AWN76_014285; dihydrolipoyl dehydrogenase: AWN76_004595; glycine cleavage system T protein (aminomethyltransferase): AWN76_000185; glycine cleavage system H protein: AWN76_007665.
* 2-Methoxy-6-all-trans-polyprenyl-1,4-benzoquinol <=> 5-Methoxy-2-methyl-3-(all-trans-polyprenyl)benzene-1,4-diol. S-Adenosyl-L-methionine + 2-Methoxy-6-all-trans-polyprenyl-1,4-benzoquinol <=> S-Adenosyl-L-homocysteine + 5-Methoxy-2-methyl-3-(all-trans-polyprenyl)benzene-1,4-diol (R09737, EC 2.1.1.201). Catalysed by demethylmenaquinone methyltransferase / 2-methoxy-6-polyprenyl-1,4-benzoquinol methylase: AWN76_000685.
* D-Fructose 6-phosphate <=> D-Mannose 6-phosphate. D-Mannose 6-phosphate <=> D-Fructose 6-phosphate (R00772, EC 5.3.1.8). Catalysed by glucose/mannose-6-phosphate isomerase: AWN76_005185.
* D-Mannose 6-phosphate <=> D-Mannose 1-phosphate (R01818, EC 5.4.2.8). Catalysed by phosphomannomutase: AWN76_000745.
* D-Mannose 1-phosphate <=> GDP-mannose. GTP + D-Mannose 1-phosphate <=> Diphosphate + GDP-mannose (R00885, EC 2.7.7.13). Catalysed by mannose-1-phosphate guanylyltransferase: AWN76_009320.
* Tetracycline <=> Chlortetracycline. Tetracycline + FADH2 + Cl- + Oxygen + H+ <=> Chlortetracycline + FAD + 2 H2O (R11478, EC 1.14.19.49). Catalysed by tetracycline 7-halogenase / FADH2 O2-dependent halogenase: AWN76_015905.
* Precorrin 2 <=> Sirohydrochlorin. Precorrin 2 + NAD+ <=> Sirohydrochlorin + NADH + H+ (R03947, EC 1.3.1.76). Catalysed by precorrin-2 dehydrogenase: AWN76_014910.
* Anthraniloyl-CoA <=> 2-Methylquinolin-4-ol. Anthraniloyl-CoA + 2 Malonyl-CoA <=> 2-Methylquinolin-4-ol + 3 CO2 + 3 CoA (R12049, EC 2.3.1.-). Catalysed by acyl carrier protein: AWN76_011475.
* Indoleglycerol phosphate <=> Indole. Indoleglycerol phosphate <=> Indole + D-Glyceraldehyde 3-phosphate (R02340, EC 4.2.1.20). Catalysed by tryptophan synthase alpha chain: AWN76_006095; tryptophan synthase beta chain: AWN76_006090; tryptophan synthase beta chain: AWN76_010845.
* Monodechloroaminopyrrolnitrin <=> Aminopyrrolnitrin. Monodechloroaminopyrrolnitrin + FADH2 + Cl- + Oxygen + H+ <=> Aminopyrrolnitrin + FAD + 2 H2O (R11106, EC 1.14.19.-). Catalysed by tetracycline 7-halogenase / FADH2 O2-dependent halogenase: AWN76_015905.
* L-Arogenate <=> L-Phenylalanine. L-Arogenate <=> L-Phenylalanine + H2O + CO2 (R00691, EC 4.2.1.51). Catalysed by prephenate dehydratase: AWN76_010835.
* L-Histidine => Hercynine. L-Histidine + 3 S-Adenosyl-L-methionine + H+ <=> Hercynine + 3 S-Adenosyl-L-homocysteine (R01169, EC 2.1.1.44). Catalysed by L-histidine Nalpha-methyltransferase: AWN76_018105.
* trans,trans-Farnesyl diphosphate <=> di-trans,poly-cis-Undecaprenyl diphosphate. trans,trans-Farnesyl diphosphate + 8 Isopentenyl diphosphate <=> di-trans,poly-cis-Undecaprenyl diphosphate + 8 Diphosphate (R06447, EC 2.5.1.31). Catalysed by undecaprenyl diphosphate synthase: AWN76_002160.
* trans,trans-Farnesyl diphosphate <=> all-trans-Octaprenyl diphosphate. trans,trans-Farnesyl diphosphate + 5 Isopentenyl diphosphate <=> all-trans-Octaprenyl diphosphate + 5 Diphosphate (R09248, EC 2.5.1.90). Catalysed by octaprenyl-diphosphate synthase: AWN76_005815.
* Acyl-carrier protein + Malonyl-CoA <=> Malonyl-[acyl-carrier protein]. Malonyl-CoA + Acyl-carrier protein <=> CoA + Malonyl-[acyl-carrier protein] (R01626, EC 2.3.1.39). Catalysed by [acyl-carrier-protein] S-malonyltransferase: AWN76_013520.
* Acetyl-CoA <=> Malonyl-CoA. ATP + Acetyl-CoA + HCO3- <=> ADP + Orthophosphate + Malonyl-CoA (R00742, EC 6.4.1.2). Catalysed by acetyl-CoA carboxylase, biotin carboxylase subunit: AWN76_007670; acetyl-CoA carboxylase carboxyl transferase subunit alpha: AWN76_010475; acetyl-CoA carboxylase carboxyl transferase subunit beta: AWN76_005090; acetyl-CoA carboxylase biotin carboxyl carrier protein: AWN76_007675.

This pathway is Biosynthesis of secondary metabolites - Rhodothermaceae bacterium RA.
KEGG pathway rbar01110
Class: Pathway map
